Path2Models BMID000000141555: Xylene degradation
Organism: Staphylococcus aureus (strain MRSA252)
2 reactions and 2 genes.
The model assigns no subsystems; reactions are grouped by the KEGG pathway of their KEGG reaction, so a group may be only a fragment of its pathway. Arrows are two-way because the pipeline did not curate directions.

- H(+) + NADH(2-) + acetyl-CoA(4-) <-> CoA + acetaldehyde + NAD(+) in the intracellular. acetaldehyde:NAD+ oxidoreductase (CoA-acetylating) (EC 1.2.1.10), encoded by SAR0150.
- 2-Hydroxy-5-methyl-cis,cis-muconate <-> 5-methyl-2-oxo-3-hexene-1,6-dioate in the intracellular. 2-Hydroxy-5-methyl-cis,cis-muconate 2-Oxo-5-methyl-cis-muconate isomerase (EC 5.3.2.-), encoded by SAR1376.

Genes: SAR0150, SAR1376